Methane metabolism in Gardnerella vaginalis ATCC 14018 = JCM 11026
Subsystem of 585528.19 (emmamglass/Gardnerella_Pangenome), a genome-scale metabolic model of Gardnerella vaginalis ATCC 14018 = JCM 11026. It holds 3 reactions and 3 genes.
The model file names no subsystems; reactions are grouped by the subsystem or pathway that their identifiers have in BiGG, VMH, KEGG or MetaCyc, so a group may be only a fragment of its pathway.
Identifiers like gvg:HMPREF0421_20056 are KEGG genes, often of other species, which seem to stand in for this genome's matching genes.

- Glycerone-phosphate + Glyceraldehyde3-phosphate <-> D-fructose-1,6-bisphosphate in the cytosol. Fructose-Bisphosphate Aldolase, Putative (EC 4.1.2.13), encoded by gvg:HMPREF0421_20056.
- D-arabino-6-Phospho-hex-3-ulose <-> D-fructose-6-phosphate in the cytosol. D-Arabino-Hex-3-Ulose-6-Phosphate Isomerase (EC 5.3.1.27), encoded by gvg:HMPREF0421_21239.
- CO2 + 3 H+ + Reducedferredoxin <-> CO + H2O + Oxidizedferredoxin in the cytosol. carbon-monoxide,water:ferredoxin oxidoreductase (EC 1.2.7.4), encoded by cthm:CFE_0172.

Genes: gvg:HMPREF0421_20056, gvg:HMPREF0421_21239, cthm:CFE_0172